Pathway: Methane metabolism - Buchnera aphidicola LL01 (Acyrthosiphon pisum)
KEGG pathway bua00680
Organism: Buchnera aphidicola LL01 (Acyrthosiphon pisum) (Prokaryotes > Bacteria > Enterobacteria > Buchnera)
Genes are placed on KEGG's reference pathway by orthology. The organism may not use every step.
Class: Metabolism > Energy metabolism

[Formaldehyde assimilation, ribulose monophosphate pathway (module M00345, partly present)]
1) D-Ribulose 5-phosphate + Formaldehyde => D-arabino-Hex-3-ulose 6-phosphate. Reaction R05338. No gene is listed for this step.
2) D-arabino-Hex-3-ulose 6-phosphate => D-Fructose 6-phosphate. Reaction R05339. No gene is listed for this step.
3) D-Fructose 6-phosphate => D-Fructose 1,6-bisphosphate. ATP + D-Fructose 6-phosphate <=> ADP + D-Fructose 1,6-bisphosphate (R00756, EC 2.7.1.11). Catalysed by 6-phosphofructokinase 1: CWO_01590.
4) D-Fructose 1,6-bisphosphate <=> D-Glyceraldehyde 3-phosphate. D-Fructose 1,6-bisphosphate <=> Glycerone phosphate + D-Glyceraldehyde 3-phosphate (R01068, EC 4.1.2.13). Catalysed by fructose-bisphosphate aldolase, class II: CWO_02380.

[Further reactions]
- Glycine => L-Serine. 5,10-Methylenetetrahydrofolate + Glycine + H2O <=> Tetrahydrofolate + L-Serine (R00945, EC 2.1.2.1). Catalysed by glycine hydroxymethyltransferase: glyA (CWO_01510).
- 2-Phospho-D-glycerate <=> Phosphoenolpyruvate. 2-Phospho-D-glycerate <=> Phosphoenolpyruvate + H2O (R00658, EC 4.2.1.11). Catalysed by enolase 1/2/3: eno (CWO_02185).
- Acetate <=> Acetyl phosphate. ATP + Acetate <=> ADP + Acetyl phosphate (R00315, EC 2.7.2.1). Catalysed by acetate kinase: CWO_00890.
- 3-Phosphonooxypyruvate => O-Phospho-L-serine. O-Phospho-L-serine + 2-Oxoglutarate <=> 3-Phosphonooxypyruvate + L-Glutamate (R04173, EC 2.6.1.52). Catalysed by phosphoserine aminotransferase: CWO_01630.
- L-Serine => 5,10-Methylenetetrahydromethanopterin. L-Serine + 5,6,7,8-Tetrahydromethanopterin <=> 5,10-Methylenetetrahydromethanopterin + Glycine + H2O (R09099, EC 2.1.2.1). Catalysed by glycine hydroxymethyltransferase: glyA.
- 2-Phospho-D-glycerate <=> 3-Phospho-D-glycerate (R01518, EC 5.4.2.11). Catalysed by 2,3-bisphosphoglycerate-dependent phosphoglycerate mutase: gpmA (CWO_01585).
